One subsystem of Path2Models BMID000000141228, a genome-scale metabolic model of Staphylococcus aureus (strain MSSA476): 22 reactions and 20 genes.
The model assigns no subsystems; reactions are grouped by the KEGG pathway of their KEGG reaction, so a group may be only a fragment of its pathway. Arrows are two-way because the pipeline did not curate directions.

- D-fructofuranose 1,6-bisphosphate(4-) ⇌ D-glyceraldehyde 3-phosphate + glycerone phosphate in the intracellular. D-fructose-1,6-bisphosphate D-glyceraldehyde-3-phosphate-lyase (glycerone-phosphate-forming) (EC 4.1.2.13), encoded by SAS2028 or SAS2491.
- D-glyceraldehyde 3-phosphate + acetaldehyde ⇌ 2-deoxy-D-ribofuranose 5-phosphate(2-) in the intracellular. 2-deoxy-D-ribose-5-phosphate acetaldehyde-lyase (D-glyceraldehyde-3-phosphate-forming) (EC 4.1.2.4), encoded by SAS0112 or SAS2040.
- H(+) + 2-deoxy-D-ribofuranose 5-phosphate(2-) + ADP ⇌ ATP + Deoxyribose in the intracellular. R02750 (EC 2.7.1.15), encoded by SAS0245.
- 2-deoxy-alpha-D-ribose 1-phosphate(2-) ⇌ 2-deoxy-D-ribofuranose 5-phosphate(2-) in the intracellular. 2-deoxy-D-ribose 1-phosphate 1,5-phosphomutase (EC 5.4.2.7), encoded by SAS0113.
- sedoheptulose 7-phosphate(2-) + D-glyceraldehyde 3-phosphate ⇌ D-xylulose 5-phosphate(2-) + D-ribose 5-phosphate in the intracellular. Sedoheptulose-7-phosphate:D-glyceraldehyde-3-phosphate glycolaldehyde transferase (EC 2.2.1.1), encoded by SAS1282.
- H(+) + AMP + 5-phosphoribosyl diphosphate ⇌ ATP + D-ribose 5-phosphate in the intracellular. ATP:D-ribose-5-phosphate diphosphotransferase (EC 2.7.6.1), encoded by SAS0457.
- alpha-D-ribose 1-phosphate(2-) ⇌ D-ribose 5-phosphate in the intracellular. D-Ribose 1,5-phosphomutase (EC 5.4.2.2, 5.4.2.7), encoded by SAS0113 or SAS2378.
- H(+) + ADP + D-ribose 5-phosphate ⇌ ATP + beta-D-ribose in the intracellular. ATP:D-ribose 5-phosphotransferase (EC 2.7.1.15), encoded by SAS0245.
- D-ribulose 5-phosphate(2-) ⇌ D-ribose 5-phosphate in the intracellular. D-ribose-5-phosphate aldose-ketose-isomerase (EC 5.3.1.20, 5.3.1.6), encoded by SAS2228.
- D-xylulose 5-phosphate(2-) ⇌ D-ribulose 5-phosphate(2-) in the intracellular. D-Ribulose-5-phosphate 3-epimerase (EC 5.1.3.1), encoded by SAS1156.
- CO(2) + D-ribulose 5-phosphate(2-) + NADPH ⇌ 6-phosphonatooxy-D-gluconate + NADP(+) in the intracellular. 6-phospho-D-gluconate:NADP+ 2-oxidoreductase (decarboxylating) (EC 1.1.1.-, 1.1.1.44), encoded by SAS1450.
- H(+) + 6-phosphonatooxy-D-gluconate + ADP ⇌ ATP + D-gluconate in the intracellular. ATP:D-Gluconate 6-phosphotransferase (EC 2.7.1.12), encoded by SAS2391.
- H(+) + 6-O-phosphono-D-glucono-1,5-lactone + NADPH ⇌ NADP(+) + beta-D-glucose 6-phosphate(2-) in the intracellular. D-glucose-6-phosphate:NADP+ 1-oxidoreductase (EC 1.1.1.49), encoded by SAS1445.
- alpha-D-glucose 6-phosphate(2-) ⇌ beta-D-glucose 6-phosphate(2-) in the intracellular. alpha-D-Glucose 6-phosphate ketol-isomerase (EC 5.1.3.15, 5.3.1.9), encoded by SAS0832.
- D-ribulose 5-phosphate(2-) + formaldehyde ⇌ D-arabino-hex-3-ulose 6-phosphate(2-) in the intracellular. D-arabino-hex-3-ulose-6-phosphate formaldehyde-lyase (D-ribulose-5-phosphate-forming) (EC 4.1.2.-, 4.1.2.43), encoded by SAS0528.
- beta-D-fructofuranose 6-phosphate(2-) ⇌ D-arabino-hex-3-ulose 6-phosphate(2-) in the intracellular. D-arabino-hex-3-ulose-6-phosphate isomerase (EC 5.3.1.27), encoded by SAS0529.
- D-xylulose 5-phosphate(2-) + D-erythrose 4-phosphate(2-) ⇌ D-glyceraldehyde 3-phosphate + beta-D-fructofuranose 6-phosphate(2-) in the intracellular. D-Fructose 6-phosphate:D-glyceraldehyde-3-phosphate glycolaldehyde transferase (EC 2.2.1.1), encoded by SAS1282.
- D-erythrose 4-phosphate(2-) + beta-D-fructofuranose 6-phosphate(2-) ⇌ sedoheptulose 7-phosphate(2-) + D-glyceraldehyde 3-phosphate in the intracellular. sedoheptulose-7-phosphate:D-glyceraldehyde-3-phosphate glyceronetransferase (EC 2.2.1.2), encoded by SAS1704.
- H(+) + D-fructofuranose 1,6-bisphosphate(4-) + ADP ⇌ ATP + beta-D-fructofuranose 6-phosphate(2-) in the intracellular. ATP:D-fructose-6-phosphate 1-phosphotransferase (EC 2.7.1.11), encoded by SAS1626 or SAS2401.
- H2O + D-fructofuranose 1,6-bisphosphate(4-) ⇌ beta-D-fructofuranose 6-phosphate(2-) + phosphate in the intracellular. D-Fructose-1,6-bisphosphate 1-phosphohydrolase (EC 3.1.3.11), encoded by SAS2401 or SAS1626.
- beta-D-fructofuranose 6-phosphate(2-) ⇌ alpha-D-glucose 6-phosphate(2-) in the intracellular. alpha-D-Glucose 6-phosphate ketol-isomerase (EC 5.3.1.9), encoded by SAS0832.
- H(+) + AMP + D-fructofuranose 1,6-bisphosphate(4-) ⇌ ADP + beta-D-fructofuranose 6-phosphate(2-) in the intracellular. ADP:D-fructose-6-phosphate 1-phosphotransferase (EC 2.7.1.146), encoded by SAS1626 or SAS2401.

Subsystem: Pentose phosphate pathway